EMBL GEMs Bacteroides coprophilus DSM 18228 JCM 13818: Mannan Metabolism
Organism: Bacteroides coprophilus DSM 18228 JCM 13818
3 reactions and 1 gene.
The model file names no subsystems; reactions are grouped by the subsystem or pathway that their identifiers have in BiGG, VMH, KEGG or MetaCyc, so a group may be only a fragment of its pathway.

1. Mannase
   H2O + Mannotetraose → D-Mannose + Mannotriose (beta-1,4)  (cytosol)
   Genes: I6J50_RS01200 [WP_008141148_1]

2. Mannase
   H2O + Mannotriose (beta-1,4) → D-Mannose + Mannobiose (beta-1,4)  (cytosol)
   Genes: I6J50_RS01200 [WP_008141148_1]

3. Mannase
   H2O + Mannobiose (beta-1,4) → 2 D-Mannose  (cytosol)
   Genes: I6J50_RS01200 [WP_008141148_1]